Pyruvate metabolism in Staphylococcus aureus HI010
Subsystem of AGORA2 Staphylococcus aureus HI010, a genome-scale metabolic model of Staphylococcus aureus HI010, version 2.01. It holds 22 reactions and 27 genes.

1. aldehyde dehydrogenase (aminoacetaldehyde, nad[c]) (AACGLYDH), EC 1.2.1.3
   Aminoacetaldehyde + H2O + NAD+ <-> Glycine + 2 H+ + NADH  (cytosol)
   Genes: SUU_RS17060 or SUU_RS04520
   MetaNetX MNXR27865

2. acetoin dehydrogenase (ACTD), EC 1.1.1.5
   (R)-Acetoin + NAD+ -> Diacetyl + H+ + NADH  (cytosol)
   Genes: SUU_RS08060
   MetaNetX MNXR15024

3. 2-Oxogluterate synthase (AKGS), EC 1.2.4.2, 1.8.1.4, 2.3.1.61
   CO2 + NADH + Succinyl-CoA -> 2-Oxoglutarate + CoA + NAD+  (cytosol)
   Genes: SUU_RS14120 or SUU_RS14115
   MetaNetX MNXR595

4. alcohol dehydrogenase (glycerol) (ALCD19), EC 1.1.1.1
   D-Glyceraldehyde + H+ + NADH <-> Glycerol + NAD+  (cytosol)
   Genes: SUU_RS07715 or SUU_RS10410 or SUU_RS08175
   MetaNetX MNXR68334

5. Dihydroxyacetone phosphotransferase (DHAPT), EC 2.7.1.121
   glycerone + Phosphoenolpyruvate -> Dihydroxyacetone phosphate + Pyruvate  (cytosol)
   Genes: SUU_RS10715 or SUU_RS10715 or SUU_RS10710 or SUU_RS10705
   MetaNetX MNXR1539

6. D-Lactate Dehydrogenase (LDH_D), EC 1.1.1.28
   D-lactate + NAD+ <-> H+ + NADH + Pyruvate  (cytosol)
   Genes: SUU_RS06690 or SUU_RS06505
   Rhea 16372; KEGG R00704; MetaNetX MNXR101037

7. pyruvate formate lyase (PFL), EC 2.3.1.54
   CoA + Pyruvate -> Acetyl-CoA + Formate  (cytosol)
   Genes: SUU_RS08520 or SUU_RS08525
   MetaNetX MNXR4175

8. acetaldehyde dehydrogenase (acetylating) (ACALD), EC 1.2.1.10
   Acetaldehyde + CoA + NAD+ <-> Acetyl-CoA + H+ + NADH  (cytosol)
   Genes: SUU_RS08175
   MetaNetX MNXR353

9. Acetyl-CoA:carbon-dioxide ligase (ADP-forming) (ACCOACL), EC 6.4.1.2
   Acetyl-CoA + Carboxybiotin-carboxyl-carrier protein -> Holocarboxylase (biotin covalent bound to Lys residue of apoC) + Malonyl-CoA  (cytosol)
   Genes: SUU_RS15775 and SUU_RS15780
   MetaNetX MNXR48676

10. phosphotransacetylase (PTAr), EC 2.3.1.8
   Acetyl-CoA + phosphate <-> Acetyl phosphate + CoA  (cytosol)
   Genes: SUU_RS10285
   MetaNetX MNXR4502

11. acetate kinase (ACKr), EC 2.7.2.1
   Acetate + ATP <-> Acetyl phosphate + ADP  (cytosol)
   Genes: SUU_RS15830
   MetaNetX MNXR390

12. acylphosphatase (2) (ACYP_2), EC 3.6.1.7
   Acetyl phosphate + H2O -> Acetate + H+ + phosphate  (cytosol)
   Genes: SUU_RS14070
   MetaNetX MNXR461

13. pyruvate oxidase (POX), EC 1.2.2.2
   H2O + Pyruvate + Ubiquinone-8 -> Acetate + CO2 + Ubiquinol-8  (cytosol)
   Genes: SUU_RS06585 or SUU_RS06585
   MetaNetX MNXR55841

14. pyruvate decarboxylase (PYRDC), EC 4.1.1.1
   H+ + Pyruvate -> Acetaldehyde + CO2  (cytosol)
   Genes: SUU_RS08365
   MetaNetX MNXR4550

15. Hydroxyacylglutathione Hydrolase (GLYOX), EC 3.1.2.6
   H2O + (R)-S-lactoylglutathionate(1-) -> Reduced glutathione + H+ + D-lactate  (cytosol)
   Genes: SUU_RS15065
   Rhea 25248; KEGG R01736; MetaNetX MNXR100353

16. D-Lactate dehydrogenase irreversible (D_LACD), EC 1.1.2.4, 1.1.2.5
   2 Ferricytochrome c + D-lactate -> 2 Ferrocytochrome C + 2 H+ + Pyruvate  (cytosol)
   Genes: SUU_RS06690 or SUU_RS06505
   MetaNetX MNXR68632

17. D-lactate dehydrogenase (LDH_D2), EC 1.1.2.4
   D-lactate + Ubiquinone-8 -> Pyruvate + Ubiquinol-8  (cytosol)
   Genes: SUU_RS06690 or SUU_RS06505
   MetaNetX MNXR69308

18. Lactaldehyde Dehydrogenase (LCADi), EC 1.2.1.22
   H2O + (S)-lactaldehyde + NAD+ -> 2 H+ + L-lactate + NADH  (cytosol)
   Genes: SUU_RS08265
   Rhea 14280; KEGG R01446; MetaNetX MNXR101018

19. L-Lactate dehydrogenase, irreversible (L_LACD)
   2 Ferricytochrome c + L-lactate -> 2 Ferrocytochrome C + 2 H+ + Pyruvate  (cytosol)
   Genes: SUU_RS08595 or SUU_RS06890

20. L-Lactate dehydrogenase (ubiquinone) (L_LACD2), EC 1.1.2.3
   L-lactate + Ubiquinone-8 -> Pyruvate + Ubiquinol-8  (cytosol)
   Genes: SUU_RS06890 or SUU_RS08595
   MetaNetX MNXR55668

21. L-Lactate dehydrogenase (menaquinone) (L_LACD3), EC 1.1.2.3
   L-lactate + Menaquinone 8 -> Menaquinol 8 + Pyruvate  (cytosol)
   Genes: SUU_RS06890 or SUU_RS08595
   MetaNetX MNXR69304

22. Malic Enzyme (NADP) (ME2), EC 1.1.1.40
   L-malate + NADP+ -> CO2 + NADPH + Pyruvate  (cytosol)
   Genes: SUU_RS15785
   Rhea 18256; KEGG R00216; MetaNetX MNXR101443